Pathway: Alanine, aspartate and glutamate metabolism - Methylobacterium sp. DM1
KEGG pathway metd00250
Organism: Methylobacterium sp. DM1 (Prokaryotes > Bacteria > Alphaproteobacteria > Methylobacterium)
Genes are placed on KEGG's reference pathway by orthology. The organism may not use every step.
Class: Metabolism > Amino acid metabolism

## GABA (gamma-Aminobutyrate) shunt (module M00027, partly present)
Step 1: L-Glutamate => 4-Aminobutanoate. Reaction R00261. No gene is listed for this step.
Step 2: 4-Aminobutanoate <=> Succinate semialdehyde. 4-Aminobutanoate + Pyruvate <=> Succinate semialdehyde + L-Alanine (R10178, EC 2.6.1.96). Catalysed by 4-aminobutyrate---pyruvate transaminase: C0214_16170.
Step 3: Succinate semialdehyde => Succinate. Succinate semialdehyde + NAD+ + H2O <=> Succinate + NADH + H+ (R00713, EC 1.2.1.16). Catalysed by succinate-semialdehyde dehydrogenase / glutarate-semialdehyde dehydrogenase: C0214_23080. Alternatively: Succinate semialdehyde + NADP+ + H2O <=> Succinate + NADPH + H+ (R00714, EC 1.2.1.16, 1.2.1.79). Catalysed by succinate-semialdehyde dehydrogenase / glutarate-semialdehyde dehydrogenase: C0214_23080.

## Further reactions
* L-Glutamate <=> Ammonia + 2-Oxoglutarate. L-Glutamate + NADP+ + H2O <=> 2-Oxoglutarate + Ammonia + NADPH + H+ (R00248, EC 1.4.1.13). Catalysed by glutamate synthase (NADPH) large chain: C0214_18050; glutamate synthase (NADPH) small chain: gltD (C0214_18055).
* L-Glutamine + 2-Oxoglutarate => L-Glutamate. 2 L-Glutamate + NADP+ <=> L-Glutamine + 2-Oxoglutarate + NADPH + H+ (R00114, EC 1.4.1.13). Catalysed by glutamate synthase (NADPH) large chain: C0214_18050; glutamate synthase (NADPH) small chain: gltD.
* L-Glutamate => L-Glutamine. ATP + L-Glutamate + Ammonia <=> ADP + Orthophosphate + L-Glutamine (R00253, EC 6.3.1.2). Catalysed by glutamine synthetase: C0214_13320, glnA (C0214_13325).
* L-Glutamine => Ammonia + L-Glutamate. L-Glutamine + H2O <=> L-Glutamate + Ammonia (R00256, EC 3.5.1.2, 6.3.5.5). Catalysed by glutaminase: C0214_13315; carbamoyl-phosphate synthase large subunit: C0214_04720; carbamoyl-phosphate synthase small subunit: C0214_02535; phosphoribosylformylglycinamidine synthase subunit PurQ / glutaminase: C0214_02455.
* L-Glutamine => Carbamoyl phosphate. 2 ATP + L-Glutamine + HCO3- + H2O <=> 2 ADP + Orthophosphate + L-Glutamate + Carbamoyl phosphate (R00575, EC 6.3.5.5). Catalysed by carbamoyl-phosphate synthase large subunit: C0214_04720; carbamoyl-phosphate synthase small subunit: C0214_02535.
* L-Glutamine => D-Glucosamine 6-phosphate. L-Glutamine + D-Fructose 6-phosphate <=> L-Glutamate + D-Glucosamine 6-phosphate (R00768, EC 2.6.1.16). Catalysed by glutamine---fructose-6-phosphate transaminase (isomerizing): glmS (C0214_22800), C0214_23690.
* L-Glutamine => 5-Phosphoribosylamine. 5-Phosphoribosylamine + Diphosphate + L-Glutamate <=> L-Glutamine + 5-Phospho-alpha-D-ribose 1-diphosphate + H2O (R01072, EC 2.4.2.14). Catalysed by amidophosphoribosyltransferase: C0214_21680.
* (S)-1-Pyrroline-5-carboxylate <=> L-Glutamate. (S)-1-Pyrroline-5-carboxylate + NAD+ + 2 H2O <=> L-Glutamate + NADH + H+ (R00707, EC 1.2.1.88). Catalysed by RHH-type transcriptional regulator, proline utilization regulon repressor / proline dehydrogenase / delta 1-pyrroline-5-carboxylate dehydrogenase: C0214_01415.
* (S)-1-Pyrroline-5-carboxylate <=> L-Glutamate. (S)-1-Pyrroline-5-carboxylate + NADP+ + 2 H2O <=> L-Glutamate + NADPH + H+ (R00708, EC 1.2.1.88). Catalysed by RHH-type transcriptional regulator, proline utilization regulon repressor / proline dehydrogenase / delta 1-pyrroline-5-carboxylate dehydrogenase: C0214_01415.
* L-Alanine => Pyruvate. L-Alanine + Glyoxylate <=> Pyruvate + Glycine (R00369, EC 2.6.1.44). Catalysed by alanine-glyoxylate transaminase / serine-glyoxylate transaminase / serine-pyruvate transaminase: C0214_23050, C0214_10345.
* L-Aspartate <=> Oxaloacetate. L-Aspartate + 2-Oxoglutarate <=> Oxaloacetate + L-Glutamate (R00355, EC 2.6.1.1). Catalysed by aspartate aminotransferase: C0214_11760, C0214_14520.
* L-Aspartate => Oxaloacetate. L-Aspartate + H2O + Oxygen <=> Oxaloacetate + Ammonia + Hydrogen peroxide (R00357, EC 1.4.3.16). Catalysed by L-aspartate oxidase: C0214_14875.
* L-Asparagine => L-Aspartate. L-Asparagine + H2O <=> L-Aspartate + Ammonia (R00485, EC 3.5.1.1). Catalysed by L-asparaginase: C0214_03815, C0214_23705.
* L-Aspartate => Fumarate. L-Aspartate <=> Fumarate + Ammonia (R00490, EC 4.3.1.1). Catalysed by aspartate ammonia-lyase: C0214_21810.
* L-Aspartate <=> L-Asparagine. ATP + L-Aspartate + L-Glutamine + H2O <=> AMP + Diphosphate + L-Asparagine + L-Glutamate (R00578, EC 6.3.5.4). Catalysed by asparagine synthase (glutamine-hydrolysing): C0214_26600.
* L-Aspartate => N6-(1,2-Dicarboxyethyl)-AMP. GTP + IMP + L-Aspartate <=> GDP + Orthophosphate + N6-(1,2-Dicarboxyethyl)-AMP (R01135, EC 6.3.4.4). Catalysed by adenylosuccinate synthase: C0214_04325.
* N6-(1,2-Dicarboxyethyl)-AMP => Fumarate. N6-(1,2-Dicarboxyethyl)-AMP <=> Fumarate + AMP (R01083, EC 4.3.2.2). Catalysed by adenylosuccinate lyase: C0214_04310.
* L-Aspartate => N-Carbamoyl-L-aspartate. Carbamoyl phosphate + L-Aspartate <=> Orthophosphate + N-Carbamoyl-L-aspartate (R01397, EC 2.1.3.2). Catalysed by aspartate carbamoyltransferase catalytic subunit: pyrB (C0214_18265).
* L-Aspartate => N-(L-Arginino)succinate. ATP + L-Citrulline + L-Aspartate <=> AMP + Diphosphate + N-(L-Arginino)succinate (R01954, EC 6.3.4.5). Catalysed by argininosuccinate synthase: C0214_12900.
* N-(L-Arginino)succinate => Fumarate. N-(L-Arginino)succinate <=> Fumarate + L-Arginine (R01086, EC 4.3.2.1). Catalysed by argininosuccinate lyase: argH (C0214_18150).

## Compounds on the reference map, across all species
Ammonia; Pyruvate; L-Glutamate; 2-Oxoglutarate; Oxaloacetate; L-Alanine; Succinate; L-Aspartate; L-Glutamine; Fumarate; L-Asparagine; Citrate; Carbamoyl phosphate; Succinate semialdehyde; 4-Aminobutanoate; D-Glucosamine 6-phosphate; D-Aspartate; N-Carbamoyl-L-aspartate; 2-Oxoglutaramate; N-Acetyl-L-aspartate; 2-Oxosuccinamate; 5-Phosphoribosylamine; N-(L-Arginino)succinate; N6-(1,2-Dicarboxyethyl)-AMP; (S)-1-Pyrroline-5-carboxylate; N-Acetylaspartylglutamate; beta-Citryl-L-glutamate; N-Acetylaspartylglutamylglutamate

## Related pathways
* Glycolysis / Gluconeogenesis; Citrate cycle (TCA cycle); Arginine biosynthesis; Purine metabolism; Pyrimidine metabolism; Glycine, serine and threonine metabolism; Monobactam biosynthesis; Lysine biosynthesis; Arginine and proline metabolism; Histidine metabolism; beta-Alanine metabolism; Cyanoamino acid metabolism; D-Amino acid metabolism; Glutathione metabolism; Amino sugar and nucleotide sugar metabolism; Pyruvate metabolism; Glyoxylate and dicarboxylate metabolism; Butanoate metabolism; C5-Branched dibasic acid metabolism; Nicotinate and nicotinamide metabolism; Pantothenate and CoA biosynthesis; Porphyrin metabolism; Nitrogen metabolism
